AGORA2 Bacteroides pyogenes F0041: Glycine, serine, alanine, and threonine metabolism
Organism: Bacteroides pyogenes F0041
15 reactions and 17 genes.

1. aspartate kinase, irreversible
   L-aspartate + ATP -> 4-Phospho-L-aspartate + ADP  (cytosol)
   Genes: HMPREF1981_RS10315 or HMPREF1981_RS10885

2. aspartate-semialdehyde dehydrogenase, EC 1.2.1.11
   L-Aspartate 4-semialdehyde + Nicotinamide adenine dinucleotide phosphate + hydrogenphosphate <-> 4-Phospho-L-aspartate + proton + Nicotinamide adenine dinucleotide phosphate - reduced  (cytosol)
   Genes: HMPREF1981_RS07990

3. Choline sulfate sulfohydrolase, EC 3.1.6.6
   Choline sulfate + Water -> Choline + proton + sulfate  (cytosol)
   Genes: HMPREF1981_RS12325

4. homoserine dehydrogenase (NADH), EC 1.1.1.3
   L-homoserine + Nicotinamide adenine dinucleotide <-> L-Aspartate 4-semialdehyde + proton + Nicotinamide adenine dinucleotide - reduced  (cytosol)
   Genes: HMPREF1981_RS10885

5. homoserine dehydrogenase (NADPH), EC 1.1.1.3
   L-homoserine + Nicotinamide adenine dinucleotide phosphate <-> L-Aspartate 4-semialdehyde + proton + Nicotinamide adenine dinucleotide phosphate - reduced  (cytosol)
   Genes: HMPREF1981_RS10885

6. 3-Phospho-D-glycerateNAD+ 2-oxidoreductase, EC 1.1.1.95
   3-Phospho-D-glycerate + Nicotinamide adenine dinucleotide <-> 3-phosphonatooxypyruvate(3-) + proton + Nicotinamide adenine dinucleotide - reduced  (cytosol)
   Genes: HMPREF1981_RS00900 or HMPREF1981_RS05145

7. Phosphoserine Transaminase, EC 2.6.1.52
   3-phosphonatooxypyruvate(3-) + L-glutamate -> 2-Oxoglutarate + O-Phospho-L-serine  (cytosol)
   Genes: HMPREF1981_RS05150

8. Phosphoserine Phosphatase (L-Serine), EC 3.1.3.3
   Water + O-Phospho-L-serine -> hydrogenphosphate + L-serine  (cytosol)
   Genes: HMPREF1981_RS03625

9. Glycine Hydroxymethyltransferase, Reversible, EC 2.1.2.1
   L-serine + 5,6,7,8-Tetrahydrofolate <-> Glycine + Water + 5,10-Methylenetetrahydrofolate  (cytosol)
   Genes: HMPREF1981_RS03550

10. glycine-cleavage complex, EC 1.4.4.2
   Glycine + proton + Lipoylprotein -> S-Aminomethyldihydrolipoylprotein + Carbon dioxide  (cytosol)
   Genes: HMPREF1981_RS05120

11. glycine cleavage complex, EC 2.1.2.10
   S-Aminomethyldihydrolipoylprotein + 5,6,7,8-Tetrahydrofolate -> Dihydrolipolprotein + 5,10-Methylenetetrahydrofolate + Ammonium  (cytosol)
   Genes: HMPREF1981_RS03345 and HMPREF1981_RS01940

12. glycine-cleavage complex, EC 1.8.1.4
   Dihydrolipolprotein + Nicotinamide adenine dinucleotide -> proton + Lipoylprotein + Nicotinamide adenine dinucleotide - reduced  (cytosol)
   Genes: HMPREF1981_RS01805 or (HMPREF1981_RS03345 and HMPREF1981_RS05120) or (unknown gene and HMPREF1981_RS03345 and unknown gene)

13. glycine C-acetyltransferase, EC 2.3.1.29
   Acetyl-CoA + Glycine <-> L-2-amino-3-oxobutanoic acid + Coenzyme A  (cytosol)
   Genes: HMPREF1981_RS09790 or HMPREF1981_RS10295

14. Threonine Synthase, EC 4.2.3.1
   Water + O-phosphonato-L-homoserine(2-) -> hydrogenphosphate + L-threonine  (cytosol)
   Genes: HMPREF1981_RS10875

15. L-threonine dehydrogenase, EC 1.1.1.103
   Nicotinamide adenine dinucleotide + L-threonine -> L-2-amino-3-oxobutanoic acid + proton + Nicotinamide adenine dinucleotide - reduced  (cytosol)
   Genes: HMPREF1981_RS10290